One subsystem of KBase model GCF_000203835.1, a genome-scale metabolic model of Streptomyces coelicolor A3(2): 10 reactions.
The model file names no subsystems; reactions are grouped by the subsystem or pathway that their identifiers have in BiGG, VMH, KEGG or MetaCyc, so a group may be only a fragment of its pathway.

1. LPS heptose kinase I (LPS core synthesis)
   ATP + heptosyl-heptosyl-kdo2-lipidA -> ADP + 4 H+ + phospho-heptosyl-heptosyl-kdo2-lipidA  (cytosol)

2. heptosyltransferase III (LPS core synthesis)
   ADP-L-glycero-D-manno-heptose + phospho-heptosyl-heptosyl-kdo2-lipidA -> ADP + heptosyl-phospho-heptosyl-heptosyl-kdo2-lipidA  (cytosol)

3. LPS heptose kinase II (LPS core synthesis)
   ATP + heptosyl-phospho-heptosyl-heptosyl-kdo2-lipidA -> ADP + H+ + phospho-heptosyl-phospho-heptosyl-heptosyl-kdo2-lipidA  (cytosol)

4. 3-deoxy-D-manno-octulosonic acid transferase III (LPS core biosynthesis)
   CMP-KDO + phospho-heptosyl-phospho-heptosyl-heptosyl-kdo2-lipidA -> CMP + H+ + kdo-phospho-heptosyl-phospho-heptosyl-heptosyl-kdo2-lipidA  (cytosol)

5. rhamnosyltransferase I (LPS core biosynthesis)
   4 H+ + dTDP-rhamnose + kdo-phospho-heptosyl-phospho-heptosyl-heptosyl-kdo2-lipidA -> dTDP + inner core oligosaccharide lipid A  (cytosol)

6. glucosyltransferase I (LPS core synthesis)
   UDP-glucose + inner core oligosaccharide lipid A -> UDP + 4 H+ + glucosyl-inner core oligosaccharide lipid A  (cytosol)

7. galactosyltransferase I (LPS core synthesis)
   UDP-glucose + glucosyl-inner core oligosaccharide lipid A -> UDP + galactosyl-glucosyl-inner core oligosaccharide lipid A  (cytosol)

8. glucosyltransferase II (LPS core synthesis)
   UDP-glucose + galactosyl-glucosyl-inner core oligosaccharide lipid A -> UDP + glucosyl-galactosyl-glucosyl-inner core oligosaccharide lipid A  (cytosol)

9. glucosyltransferase III (LPS core synthesis)
   UDP-glucose + glucosyl-galactosyl-glucosyl-inner core oligosaccharide lipid A -> UDP + glucosyl-glucosyl-galactosyl-glucosyl-inner core oligosaccharide lipid A  (cytosol)

10. heptosyltransferase IV (LPS core synthesis)
   ADP-L-glycero-D-manno-heptose + glucosyl-glucosyl-galactosyl-glucosyl-inner core oligosaccharide lipid A -> ADP + core oligosaccharide lipid A  (cytosol)

Subsystem: Lipopolysaccharide Biosynthesis / Recycling